Starch and sucrose metabolism in Streptococcus pneumoniae GA17545
Subsystem of AGORA2 Streptococcus pneumoniae GA17545, a genome-scale metabolic model of Streptococcus pneumoniae GA17545, version 2.01. It holds 19 reactions and 8 genes.

1. Amylomaltase (maltotriose), EC 2.4.1.25
   Maltose + maltotriose => D-glucose + Maltotetraose  (cytosol)
   Genes: CN08_RS13085

2. beta-glucosidase (methyl-alpha-D-glucoside), EC 3.2.1.21
   H2O + alpha-Methyl-D-glucoside <=> D-glucose + methanol  (cytosol)
   Genes: CN08_RS04310 or CN08_RS12560

3. beta-glucosidase, EC 3.2.1.21
   H2O + beta-Methylglucoside <=> D-glucose + methanol  (cytosol)
   Genes: CN08_RS04310 or CN08_RS12560

4. Amylomaltase (maltotetraose), EC 2.4.1.25
   Maltose + Maltotetraose => D-glucose + maltopentaose  (cytosol)
   Genes: CN08_RS13085

5. Amylomaltase (maltopentaose), EC 2.4.1.25
   Maltose + maltopentaose => D-glucose + Maltohexaose  (cytosol)
   Genes: CN08_RS13085

6. Amylomaltase (maltohexaose), EC 2.4.1.25
   Maltose + Maltohexaose => D-glucose + maltoheptaose  (cytosol)
   Genes: CN08_RS13085

7. Maltodextrin phosphorylase (maltoheptaose), EC 2.4.1.1
   maltoheptaose + phosphate <=> D-Glucose 1-phosphate + Maltohexaose  (cytosol)
   Genes: CN08_RS13080 or CN08_RS15430

8. Maltodextrin phosphorylase (maltopentaose), EC 2.4.1.1
   maltopentaose + phosphate <=> D-Glucose 1-phosphate + Maltotetraose  (cytosol)
   Genes: CN08_RS13080 or CN08_RS15430

9. Maltodextrin phosphorylase (maltohexaose), EC 2.4.1.1
   Maltohexaose + phosphate <=> D-Glucose 1-phosphate + maltopentaose  (cytosol)
   Genes: CN08_RS15430 or CN08_RS13080

10. Alpha-Amylase, Extracellular (Glygn2 -> Glygn4)
   glycogen, structure 2 (glycogenin-1,6-{7[1,4-Glc], 4[1,4-Glc]}) + 8 H2O => 8 D-glucose + glycogen, structure 4 (glycogenin-1,6-{2[1,4-Glc], [1,4-Glc]})  (extracellular space)

11. Oligo-1, 6-Glucosidase (Glygn4 -> Glygn5), Extracellular
   glycogen, structure 4 (glycogenin-1,6-{2[1,4-Glc], [1,4-Glc]}) + H2O => D-glucose + glycogen, structure 5 (glycogenin-2[1,4-Glc])  (extracellular space)

12. Glucoamylase, Extracellular (Glygn5 -> Malt)
   glycogen, structure 5 (glycogenin-2[1,4-Glc]) + H2O => Tyr-194 of apo-glycogenin protein (primer for glycogen synthesis) + Maltose  (extracellular space)

13. 1,4-beta-D-Glucan glucohydrolase, EC 3.2.1.21
   cellobiose + H2O => 2 D-glucose  (cytosol)
   Genes: CN08_RS04310 or CN08_RS12560

14. beta-fructofuranosidase, EC 3.2.1.26
   H2O + Sucrose 6-phosphate => D-Fructose + D-Glucose 6-phosphate  (cytosol)

15. glycogen synthase (ADPGlc), EC 2.4.1.21
   ADP alpha-D-glucoside(2-) => ADP + Glycogen + H+  (cytosol)
   Genes: CN08_RS08350

16. glycogen phosphorylase
   Glycogen + phosphate => D-Glucose 1-phosphate  (cytosol)
   Genes: CN08_RS13080 or CN08_RS15430

17. Alpha-Glucosidase, EC 3.2.1.20
   H2O + Maltose => 2 D-glucose  (cytosol)
   Genes: CN08_RS04510

18. maltose-6-phosphate hydrolase, EC 3.2.1.122
   H2O + Maltose 6-phosphate => D-Glucose 6-phosphate + D-glucose  (cytosol)

19. trehalose-6-phosphate hydrolase, EC 3.2.1.93
   H2O + alpha,alpha-Trehalose 6-phosphate => D-Glucose 6-phosphate + D-glucose  (cytosol)
   Genes: CN08_RS11785